Riboflavin metabolism in an organism or community that the file does not name
Subsystem of model_acido_gf2 (baliga-lab/3H11_R12_SynCom), a genome-scale metabolic model of an organism or community that the file does not name. It holds 10 reactions and 5 genes.
The model file names no subsystems; reactions are grouped by the subsystem or pathway that their identifiers have in BiGG, VMH, KEGG or MetaCyc, so a group may be only a fragment of its pathway.

reaction | equation | compartment | EC | gene rule | PMID
rxn05040_c0: D-ribulose 5-phosphate formate-lyase (L-3,4-dihydroxybutan-2-one 4-phosphate-forming) | D-Ribulose5-phosphate -> Formate + H+ + 3-4-dihydroxy-2-butanone4-phosphate | cytosol | 4.1.99.12 | GW101-3H11_contig_1_1771 | -
rxn03080_c0: 5-amino-6-(D-ribitylamino)uracil butanedionetransferase | 4--1-D-Ribitylamino-5-aminouracil + 3-4-dihydroxy-2-butanone4-phosphate -> 2 H2O + Phosphate + H+ + 6-7-Dimethyl-8--1-D-ribityllumazine | cytosol | 2.5.1.78 | GW101-3H11_contig_1_1770 | -
rxn00048_c0: 6,7-Dimethyl-8-(1-D-ribityl)lumazine:6,7-dimethyl-8-(1-D-ribityl)lumazine 2,3-butanediyltransferase | H+ + 2 6-7-Dimethyl-8--1-D-ribityllumazine -> Riboflavin + 4--1-D-Ribitylamino-5-aminouracil | cytosol | 2.5.1.9 | GW101-3H11_contig_1_4863 | -
rxn00392_c0: ATP:riboflavin 5'-phosphotransferase | ATP + Riboflavin <-> ADP + FMN + H+ | cytosol | 2.7.1.26 | GW101-3H11_contig_1_3877 | -
rxn00122_c0: ATP:FMN adenylyltransferase | ATP + FMN -> PPi + FAD | cytosol | 2.7.7.2 | GW101-3H11_contig_1_3877 | -
rxn00300_c0: GTP 7,8-8,9-dihydrolase (diphosphate-forming) | 3 H2O + GTP -> PPi + Formate + 3 H+ + 2,5-Diamino-6-(5'-phosphoribosylamino)-4-pyrimidineone | cytosol | 3.5.4.25 | GW101-3H11_contig_1_1771 | -
rxn02475_c0: 2,5-Diamino-6-hydroxy-4-(5-phosphoribosylamino)-pyrimidine 2-aminohydrolase | H2O + H+ + 2,5-Diamino-6-(5'-phosphoribosylamino)-4-pyrimidineone -> NH3 + 5-Amino-6--5-phosphoribosylaminouracil | cytosol | 3.5.4.26 | GW101-3H11_contig_1_3626 | -
rxn02474_c0: 5-amino-6-(5-phosphoribitylamino)uracil:NADP+ 1'-oxidoreductase | NADP + 5-Amino-6--5-phosphoribitylaminouracil <-> NADPH + H+ + 5-Amino-6--5-phosphoribosylaminouracil | cytosol | 1.1.1.193 | GW101-3H11_contig_1_3626 | -
rxn10506_c0: 2,5-diamino-6-ribitylamino-4(3H)-pyrimidinone 5'-phosphate deaminase | H2O + H+ + 2,5-diamino-6-ribitylamino-4(3H)-pyrimidinone 5'-phosphate -> NH3 + 5-Amino-6--5-phosphoribitylaminouracil | cytosol | 3.5.4.- | GW101-3H11_contig_1_3626 | -
rxn05039_c0: pyrimidine phosphatase | H2O + 5-Amino-6--5-phosphoribitylaminouracil -> Phosphate + 4--1-D-Ribitylamino-5-aminouracil | cytosol | 3.1.3.-, 3.1.3.104 | - | -